# Fructose and mannose metabolism - Corynebacterium diphtheriae BH8
KEGG pathway cdb00051
Organism: Corynebacterium diphtheriae BH8 (Prokaryotes > Bacteria > Actinomycetota > Corynebacterium)
Derived from the reference map by orthology, which does not show that the pathway is active here.
Class: Metabolism > Carbohydrate metabolism

## GDP-Man biosynthesis, Fru-6P => GDP-Man (module M01000, complete in this genome)
(1) D-Fructose 6-phosphate <=> D-Mannose 6-phosphate. D-Mannose 6-phosphate <=> D-Fructose 6-phosphate (R00772, EC 5.3.1.8). Catalysed by mannose-6-phosphate isomerase: manA (CDBH8_0649).
(2) D-Mannose 6-phosphate <=> D-Mannose 1-phosphate (R01818, EC 5.4.2.8). Catalysed by phosphomannomutase: pmmB (CDBH8_0226), pmmA (CDBH8_0647).
(3) D-Mannose 1-phosphate => GDP-mannose. GTP + D-Mannose 1-phosphate <=> Diphosphate + GDP-mannose (R00885, EC 2.7.7.13). Catalysed by mannose-1-phosphate guanylyltransferase: CDBH8_0643.

## Further reactions
- D-Fructose => D-Fructose 6-phosphate. ATP + D-Fructose <=> ADP + D-Fructose 6-phosphate (R00760, EC 2.7.1.4). Catalysed by fructokinase: CDBH8_2202.
- D-Fructose 6-phosphate => D-Fructose 1,6-bisphosphate. ATP + D-Fructose 6-phosphate <=> ADP + D-Fructose 1,6-bisphosphate (R00756, EC 2.7.1.11). Catalysed by ATP-dependent phosphofructokinase / diphosphate-dependent phosphofructokinase: pfkA (CDBH8_1067).
- D-Fructose 1,6-bisphosphate => D-Fructose 6-phosphate. D-Fructose 1,6-bisphosphate + H2O <=> D-Fructose 6-phosphate + Orthophosphate (R00762, EC 3.1.3.11). Catalysed by fructose-1,6-bisphosphatase II: fbp (CDBH8_0889).
- D-Fructose 6-phosphate <=> D-Fructose 1,6-bisphosphate. Diphosphate + D-Fructose 6-phosphate <=> Orthophosphate + D-Fructose 1,6-bisphosphate (R00764, EC 2.7.1.90). Catalysed by ATP-dependent phosphofructokinase / diphosphate-dependent phosphofructokinase: pfkA.
- D-Fructose 1,6-bisphosphate <=> D-Glyceraldehyde 3-phosphate. D-Fructose 1,6-bisphosphate <=> Glycerone phosphate + D-Glyceraldehyde 3-phosphate (R01068, EC 4.1.2.13). Catalysed by fructose-bisphosphate aldolase, class II: fda (CDBH8_2054).
- D-Glyceraldehyde 3-phosphate <=> Glycerone phosphate (R01015, EC 5.3.1.1). Catalysed by triosephosphate isomerase (TIM): tpi (CDBH8_1285).
- D-Fructose 1-phosphate <=> Glycerone phosphate + D-Glyceraldehyde (R02568, EC 4.1.2.13). Catalysed by fructose-bisphosphate aldolase, class II: fda.
- D-Fructose 1-phosphate => D-Fructose 1,6-bisphosphate. ATP + D-Fructose 1-phosphate <=> ADP + D-Fructose 1,6-bisphosphate (R13203, EC 2.7.1.56). Catalysed by 1-phosphofructokinase: fruK (CDBH8_1425).
- D-Allose 6-phosphate <=> D-Allulose 6-phosphate (R09030, EC 5.3.1.6). Catalysed by ribose 5-phosphate isomerase B: rpi (CDBH8_1768).

## Modules complete in this genome
- GDP-Man biosynthesis, Fru-6P => GDP-Man (M01000)
